A KEGG organism pathway
Organism: Roseburia rectibacter (Prokaryotes > Bacteria > Clostridia > Roseburia)
The steps and any description are KEGG's general ones. This genome's genes are matched to them by orthology.

[Reaction sequence 1]
(1) L-Glutamine => Carbamoyl phosphate. 2 ATP + L-Glutamine + HCO3- + H2O <=> 2 ADP + Orthophosphate + L-Glutamate + Carbamoyl phosphate (R00575, EC 6.3.5.5). Catalysed by carbamoyl-phosphate synthase large subunit: carB (H8S51_016225); carbamoyl-phosphate synthase small subunit: H8S51_016230.
(2) Carbamoyl phosphate => N-Carbamoyl-L-aspartate. Carbamoyl phosphate + L-Aspartate <=> Orthophosphate + N-Carbamoyl-L-aspartate (R01397, EC 2.1.3.2). Catalysed by aspartate carbamoyltransferase catalytic subunit: pyrB (H8S51_007200); aspartate carbamoyltransferase regulatory subunit: H8S51_007195.
(3) N-Carbamoyl-L-aspartate => (S)-Dihydroorotate. (S)-Dihydroorotate + H2O <=> N-Carbamoyl-L-aspartate (R01993, EC 3.5.2.3). Catalysed by dihydroorotase: H8S51_005165.
(4) (S)-Dihydroorotate => Orotate. (S)-Dihydroorotate + NAD+ <=> Orotate + H+ + NADH (R01869, EC 1.3.1.14). Catalysed by dihydroorotate dehydrogenase electron transfer subunit: H8S51_005170; dihydroorotate dehydrogenase (NAD+) catalytic subunit: H8S51_005175.
(5) Orotate + 5-Phospho-alpha-D-ribose 1-diphosphate => Orotidine 5'-phosphate. Orotidine 5'-phosphate + Diphosphate <=> Orotate + 5-Phospho-alpha-D-ribose 1-diphosphate (R01870, EC 2.4.2.10). Catalysed by orotate phosphoribosyltransferase: pyrE (H8S51_014155).
(6) Orotidine 5'-phosphate => UMP. Orotidine 5'-phosphate <=> UMP + CO2 (R00965, EC 4.1.1.23). Catalysed by orotidine-5'-phosphate decarboxylase: pyrF (H8S51_002690).

[Reaction sequence 2]
(1) L-Aspartate => Iminoaspartate. L-Aspartate + Oxygen <=> Iminoaspartate + Hydrogen peroxide (R00481, EC 1.4.3.16). Catalysed by L-aspartate oxidase: H8S51_010415.
(2) Iminoaspartate => Quinolinate. Quinolinate + 2 H2O + Orthophosphate <=> Iminoaspartate + Glycerone phosphate (R04292, EC 2.5.1.72). Catalysed by quinolinate synthase: nadA (H8S51_010420).
(3) Quinolinate => Nicotinate D-ribonucleotide. Nicotinate D-ribonucleotide + Diphosphate + CO2 <=> Quinolinate + 5-Phospho-alpha-D-ribose 1-diphosphate (R03348, EC 2.4.2.19). Catalysed by nicotinate-nucleotide pyrophosphorylase (carboxylating): nadC (H8S51_010410).
(4) Nicotinate D-ribonucleotide => Deamino-NAD+. ATP + Nicotinate D-ribonucleotide <=> Diphosphate + Deamino-NAD+ (R03005, EC 2.7.7.18). Catalysed by nicotinate-nucleotide adenylyltransferase: nadD (H8S51_010230).
(5) Deamino-NAD+ => NAD+. ATP + Deamino-NAD+ + L-Glutamine + H2O <=> AMP + Diphosphate + NAD+ + L-Glutamate (R00257, EC 6.3.5.1). Catalysed by NAD+ synthase (glutamine-hydrolysing): H8S51_004855.

[Reaction sequence 3]
(1) L-Valine <=> 3-Methyl-2-oxobutanoic acid. L-Valine + 2-Oxoglutarate <=> 3-Methyl-2-oxobutanoic acid + L-Glutamate (R01214, EC 2.6.1.42). Catalysed by branched-chain amino acid aminotransferase: H8S51_014940.
(2) 3-Methyl-2-oxobutanoic acid => 2-Dehydropantoate. 5,10-Methylenetetrahydrofolate + 3-Methyl-2-oxobutanoic acid + H2O <=> Tetrahydrofolate + 2-Dehydropantoate (R01226, EC 2.1.2.11). Catalysed by 3-methyl-2-oxobutanoate hydroxymethyltransferase: panB (H8S51_000550).
(3) 2-Dehydropantoate => (R)-Pantoate. (R)-Pantoate + NADP+ <=> 2-Dehydropantoate + NADPH + H+ (R02472, EC 1.1.1.169). Catalysed by 2-dehydropantoate 2-reductase: H8S51_012445.
(4) New starting compound: L-Aspartate => beta-Alanine. L-Aspartate <=> beta-Alanine + CO2 (R00489, EC 4.1.1.11). Catalysed by aspartate 1-decarboxylase: H8S51_000540.
(5) (R)-Pantoate + beta-Alanine => Pantothenate. ATP + (R)-Pantoate + beta-Alanine <=> AMP + Diphosphate + Pantothenate (R02473, EC 6.3.2.1). Catalysed by pantoate--beta-alanine ligase: panC (H8S51_000545).

[Reaction sequence 4]
(1) Pantothenate => D-4'-Phosphopantothenate. ATP + Pantothenate <=> ADP + D-4'-Phosphopantothenate (R03018, EC 2.7.1.33). Catalysed by type III pantothenate kinase: H8S51_001665.
(2) D-4'-Phosphopantothenate => (R)-4'-Phosphopantothenoyl-L-cysteine. CTP + D-4'-Phosphopantothenate + L-Cysteine <=> CMP + Diphosphate + (R)-4'-Phosphopantothenoyl-L-cysteine (R04231, EC 6.3.2.5). Catalysed by phosphopantothenoylcysteine decarboxylase / phosphopantothenate---cysteine ligase: coaBC (H8S51_004280).
(3) (R)-4'-Phosphopantothenoyl-L-cysteine => Pantetheine 4'-phosphate. (R)-4'-Phosphopantothenoyl-L-cysteine <=> Pantetheine 4'-phosphate + CO2 (R03269, EC 4.1.1.36). Catalysed by phosphopantothenoylcysteine decarboxylase / phosphopantothenate---cysteine ligase: coaBC.
(4) Pantetheine 4'-phosphate => Dephospho-CoA. ATP + Pantetheine 4'-phosphate <=> Diphosphate + Dephospho-CoA (R03035, EC 2.7.7.3). Catalysed by pantetheine-phosphate adenylyltransferase: coaD (H8S51_010355).
(5) Dephospho-CoA => CoA. ATP + Dephospho-CoA <=> ADP + CoA (R00130, EC 2.7.1.24). Catalysed by dephospho-CoA kinase: coaE (H8S51_006070).

[Reaction sequence 5]
(1) Tetrahydrofolate => 5,10-Methylenetetrahydrofolate. 5,10-Methylenetetrahydrofolate + Glycine + H2O <=> Tetrahydrofolate + L-Serine (R00945, EC 2.1.2.1). Catalysed by glycine hydroxymethyltransferase: H8S51_014805.
(2) 5,10-Methylenetetrahydrofolate <=> 5,10-Methenyltetrahydrofolate. 5,10-Methylenetetrahydrofolate + NADP+ <=> 5,10-Methenyltetrahydrofolate + NADPH (R01220, EC 1.5.1.5). Catalysed by methylenetetrahydrofolate dehydrogenase (NADP+) / methenyltetrahydrofolate cyclohydrolase: H8S51_013910.
(3) 5,10-Methenyltetrahydrofolate <=> 10-Formyltetrahydrofolate. 5,10-Methenyltetrahydrofolate + H2O <=> 10-Formyltetrahydrofolate + H+ (R01655, EC 3.5.4.9). Catalysed by methylenetetrahydrofolate dehydrogenase (NADP+) / methenyltetrahydrofolate cyclohydrolase: H8S51_013910; methenyltetrahydrofolate cyclohydrolase: H8S51_013905.
(4) 10-Formyltetrahydrofolate => Tetrahydrofolate. Tetrahydrofolate + Formate + ATP <=> ADP + Orthophosphate + 10-Formyltetrahydrofolate (R00943, EC 6.3.4.3). Catalysed by formate--tetrahydrofolate ligase: H8S51_009920.

[Reaction sequence 6 (genes listed for only part of it)]
(1) Uroporphyrinogen III => Precorrin 2. 2 S-Adenosyl-L-methionine + Uroporphyrinogen III <=> 2 S-Adenosyl-L-homocysteine + Precorrin 2 (R03194, EC 2.1.1.107). Catalysed by uroporphyrin-III C-methyltransferase / precorrin-2 dehydrogenase / sirohydrochlorin ferrochelatase: cysG (H8S51_017565).
(2) Precorrin 2 => Sirohydrochlorin. Precorrin 2 + NAD+ <=> Sirohydrochlorin + NADH + H+ (R03947, EC 1.3.1.76). Catalysed by uroporphyrin-III C-methyltransferase / precorrin-2 dehydrogenase / sirohydrochlorin ferrochelatase: cysG.
(3) Sirohydrochlorin => Cobalt-sirohydrochlorin. Reaction R05807. No gene is listed for this step.
(4) Cobalt-sirohydrochlorin => Cobalt-factor III. Cobalt-sirohydrochlorin + S-Adenosyl-L-methionine <=> Cobalt-factor III + S-Adenosyl-L-homocysteine (R05808, EC 2.1.1.151). Catalysed by precorrin-2/cobalt-factor-2 C20-methyltransferase: cobI (H8S51_011830).
(5) Cobalt-factor III => Cobalt-precorrin 4. S-Adenosyl-L-methionine + Cobalt-factor III + Reduced acceptor <=> S-Adenosyl-L-homocysteine + Cobalt-precorrin 4 + Acceptor (R11580, EC 2.1.1.272). Catalysed by precorrin-3B C17-methyltransferase / cobalt-factor III methyltransferase: cobJ (H8S51_011845).
(6) Cobalt-precorrin 4 => Cobalt-precorrin 5A. Cobalt-precorrin 4 + S-Adenosyl-L-methionine <=> Cobalt-precorrin 5A + S-Adenosyl-L-homocysteine (R05810, EC 2.1.1.271). Catalysed by precorrin-4/cobalt-precorrin-4 C11-methyltransferase: cobM (H8S51_011855).
(7) Cobalt-precorrin 5A => Cobalt-precorrin 5B. Cobalt-precorrin 5A + H2O <=> Cobalt-precorrin 5B + Acetaldehyde (R07772, EC 3.7.1.12). Catalysed by cobalt-precorrin 5A hydrolase: H8S51_011850.
(8) Cobalt-precorrin 5B => Cobalt-precorrin 6. Cobalt-precorrin 5B + S-Adenosyl-L-methionine <=> Cobalt-precorrin 6 + S-Adenosyl-L-homocysteine (R07773, EC 2.1.1.195). Catalysed by cobalt-precorrin-5B (C1)-methyltransferase: cbiD (H8S51_011860).
(9) Cobalt-precorrin 6 => Cobalt-dihydro-precorrin 6. Reaction R05812. No gene is listed for this step.
(10) Cobalt-dihydro-precorrin 6 => Cobalt-precorrin 7. Cobalt-dihydro-precorrin 6 + S-Adenosyl-L-methionine <=> Cobalt-precorrin 7 + S-Adenosyl-L-homocysteine + CO2 (R07774, EC 2.1.1.196). Catalysed by precorrin-6B C5,15-methyltransferase / cobalt-precorrin-6B C5,C15-methyltransferase: cobK (H8S51_011840).
(11) Cobalt-precorrin 7 => Cobalt-precorrin 8. Cobalt-precorrin 7 + S-Adenosyl-L-methionine <=> Cobalt-precorrin 8 + S-Adenosyl-L-homocysteine (R07775, EC 2.1.1.289). Catalysed by precorrin-6B C5,15-methyltransferase / cobalt-precorrin-6B C5,C15-methyltransferase: cobK.
(12) Cobalt-precorrin 8 <=> Cobyrinate (R05814, EC 5.4.99.60). Catalysed by precorrin-8X/cobalt-precorrin-8 methylmutase: H8S51_011865.
(13) Cobyrinate => Cob(II)yrinate a,c diamide. Cobyrinate + 2 L-Glutamine + 2 ATP + 2 H2O <=> Cob(II)yrinate a,c diamide + 2 L-Glutamate + 2 ADP + 2 Orthophosphate (R05815, EC 6.3.5.11). Catalysed by cobyrinic acid a,c-diamide synthase: H8S51_011835.

[Reaction sequence 7 (genes listed for only part of it)]
(1) Cob(II)yrinate a,c diamide => Adenosyl cobyrinate a,c diamide. Reaction R12184. No gene is listed for this step.
(2) Adenosyl cobyrinate a,c diamide => Adenosyl cobyrinate hexaamide. Adenosyl cobyrinate a,c diamide + 4 L-Glutamine + 4 ATP + 4 H2O <=> Adenosyl cobyrinate hexaamide + 4 L-Glutamate + 4 Orthophosphate + 4 ADP (R05225, EC 6.3.5.10). Catalysed by adenosylcobyric acid synthase: H8S51_011425.
(3) Adenosyl cobyrinate hexaamide => Adenosyl cobinamide. ATP + Adenosyl cobyrinate hexaamide + (R)-1-Aminopropan-2-ol <=> ADP + Orthophosphate + Adenosyl cobinamide (R07302, EC 6.3.1.10). Catalysed by adenosylcobinamide-phosphate synthase: cbiB (H8S51_011990).
(4) Adenosyl cobinamide => Adenosyl cobinamide phosphate. Adenosyl cobinamide + ATP <=> Adenosyl cobinamide phosphate + ADP (R05221, EC 2.7.1.156). Catalysed by adenosylcobinamide kinase / adenosylcobinamide-phosphate guanylyltransferase: H8S51_011415. Alternatively: Adenosyl cobinamide + GTP <=> Adenosyl cobinamide phosphate + GDP (R06558, EC 2.7.1.156). Catalysed by adenosylcobinamide kinase / adenosylcobinamide-phosphate guanylyltransferase: H8S51_011415.
* Alternative to steps 3-4: Adenosyl cobyrinate hexaamide => Adenosyl cobinamide phosphate. Adenosyl cobyrinate hexaamide + D-1-Aminopropan-2-ol O-phosphate + ATP <=> Adenosyl cobinamide phosphate + ADP + Orthophosphate (R06529, EC 6.3.1.10). Catalysed by adenosylcobinamide-phosphate synthase: cbiB.
(5) Adenosyl cobinamide phosphate => Adenosine-GDP-cobinamide. Adenosyl cobinamide phosphate + GTP <=> Adenosine-GDP-cobinamide + Diphosphate (R05222, EC 2.7.7.62). Catalysed by adenosylcobinamide kinase / adenosylcobinamide-phosphate guanylyltransferase: H8S51_011415.
(6) New starting compound: Dimethylbenzimidazole => N1-(5-Phospho-alpha-D-ribosyl)-5,6-dimethylbenzimidazole. Nicotinate D-ribonucleotide + Dimethylbenzimidazole <=> Nicotinate + N1-(5-Phospho-alpha-D-ribosyl)-5,6-dimethylbenzimidazole + H+ (R04148, EC 2.4.2.21). Catalysed by nicotinate-nucleotide--dimethylbenzimidazole phosphoribosyltransferase: cobT (H8S51_011420).
(7) N1-(5-Phospho-alpha-D-ribosyl)-5,6-dimethylbenzimidazole => alpha-Ribazole. N1-(5-Phospho-alpha-D-ribosyl)-5,6-dimethylbenzimidazole + H2O <=> alpha-Ribazole + Orthophosphate (R04594, EC 3.1.3.73). Catalysed by alpha-ribazole phosphatase: H8S51_011995.
(8) Adenosine-GDP-cobinamide + alpha-Ribazole => Cobamide coenzyme. Cobamide coenzyme + GMP <=> Adenosine-GDP-cobinamide + alpha-Ribazole (R05223, EC 2.7.8.26). Catalysed by adenosylcobinamide-GDP ribazoletransferase: H8S51_011410.

[Reaction sequence 8 (genes listed for only part of it)]
(1) GTP => 2,5-Diamino-6-(5-phospho-D-ribosylamino)pyrimidin-4(3H)-one. GTP + 4 H2O <=> Formate + 2,5-Diamino-6-(5-phospho-D-ribosylamino)pyrimidin-4(3H)-one + 2 Orthophosphate (R00425, EC 3.5.4.25). Catalysed by 3,4-dihydroxy 2-butanone 4-phosphate synthase / GTP cyclohydrolase II: H8S51_017245.
(2) 2,5-Diamino-6-(5-phospho-D-ribosylamino)pyrimidin-4(3H)-one => 5-Amino-6-(5'-phosphoribosylamino)uracil. 2,5-Diamino-6-(5-phospho-D-ribosylamino)pyrimidin-4(3H)-one + H2O <=> 5-Amino-6-(5'-phosphoribosylamino)uracil + Ammonia (R03459, EC 3.5.4.26). Catalysed by diaminohydroxyphosphoribosylaminopyrimidine deaminase / 5-amino-6-(5-phosphoribosylamino)uracil reductase: ribD (H8S51_017255).
(3) 5-Amino-6-(5'-phosphoribosylamino)uracil => 5-Amino-6-(5'-phospho-D-ribitylamino)uracil. 5-Amino-6-(5'-phospho-D-ribitylamino)uracil + NADP+ <=> 5-Amino-6-(5'-phosphoribosylamino)uracil + NADPH + H+ (R03458, EC 1.1.1.193). Catalysed by diaminohydroxyphosphoribosylaminopyrimidine deaminase / 5-amino-6-(5-phosphoribosylamino)uracil reductase: ribD.
(4) 5-Amino-6-(5'-phospho-D-ribitylamino)uracil => 5-Amino-6-(1-D-ribitylamino)uracil. Reaction R07280. No gene is listed for this step.
(5) New starting compound: D-Ribulose 5-phosphate => L-3,4-Dihydroxybutan-2-one 4-phosphate. D-Ribulose 5-phosphate <=> L-3,4-Dihydroxybutan-2-one 4-phosphate + Formate (R07281, EC 4.1.99.12). Catalysed by 3,4-dihydroxy 2-butanone 4-phosphate synthase / GTP cyclohydrolase II: H8S51_017245.
(6) 5-Amino-6-(1-D-ribitylamino)uracil + L-3,4-Dihydroxybutan-2-one 4-phosphate => 6,7-Dimethyl-8-(D-ribityl)lumazine. 5-Amino-6-(1-D-ribitylamino)uracil + L-3,4-Dihydroxybutan-2-one 4-phosphate <=> 6,7-Dimethyl-8-(D-ribityl)lumazine + 2 H2O + Orthophosphate (R04457, EC 2.5.1.78). Catalysed by 6,7-dimethyl-8-ribityllumazine synthase: ribE (H8S51_017240).
(7) 6,7-Dimethyl-8-(D-ribityl)lumazine => Riboflavin. 2 6,7-Dimethyl-8-(D-ribityl)lumazine <=> Riboflavin + 5-Amino-6-(1-D-ribitylamino)uracil (R00066, EC 2.5.1.9). Catalysed by riboflavin synthase: H8S51_017250.
(8) Riboflavin => FMN. ATP + Riboflavin <=> ADP + FMN (R00549, EC 2.7.1.26). Catalysed by riboflavin kinase / FMN adenylyltransferase: H8S51_009545.
(9) FMN => FAD. ATP + FMN <=> Diphosphate + FAD (R00161, EC 2.7.7.2). Catalysed by riboflavin kinase / FMN adenylyltransferase: H8S51_009545.

[Reaction sequence 9 (genes listed for only part of it)]
(1) Uroporphyrinogen III => Precorrin 2. Reaction R03194 (cysG), as in step 1 of reaction sequence 6.
(2) Precorrin 2 => Precorrin 3A. S-Adenosyl-L-methionine + Precorrin 2 <=> S-Adenosyl-L-homocysteine + Precorrin 3A + H+ (R03948, EC 2.1.1.130). Catalysed by precorrin-2/cobalt-factor-2 C20-methyltransferase: cobI.
(3) Precorrin 3A => Precorrin 3B. Reaction R05217. No gene is listed for this step.
(4) Precorrin 3B => Precorrin 4. S-Adenosyl-L-methionine + Precorrin 3B <=> S-Adenosyl-L-homocysteine + Precorrin 4 (R05180, EC 2.1.1.131). Catalysed by precorrin-3B C17-methyltransferase / cobalt-factor III methyltransferase: cobJ.
(5) Precorrin 4 => Precorrin 5. S-Adenosyl-L-methionine + Precorrin 4 <=> S-Adenosyl-L-homocysteine + Precorrin 5 (R05181, EC 2.1.1.133). Catalysed by precorrin-4/cobalt-precorrin-4 C11-methyltransferase: cobM.
(6) Precorrin 5 => Precorrin 6X. Reaction R05219. No gene is listed for this step.
(7) Precorrin 6X => Precorrin 6Y. Reaction R05150. No gene is listed for this step.
(8) Precorrin 6Y => Precorrin 8X. 2 S-Adenosyl-L-methionine + Precorrin 6Y <=> 2 S-Adenosyl-L-homocysteine + Precorrin 8X + CO2 (R05149, EC 2.1.1.132). Catalysed by precorrin-6B C5,15-methyltransferase / cobalt-precorrin-6B C5,C15-methyltransferase: cobK.
(9) Precorrin 8X <=> Hydrogenobyrinate (R05177, EC 5.4.99.61). Catalysed by precorrin-8X/cobalt-precorrin-8 methylmutase: H8S51_011865.
(10) Hydrogenobyrinate => Hydrogenobyrinate a,c diamide. Hydrogenobyrinate + 2 L-Glutamine + 2 ATP + 2 H2O <=> Hydrogenobyrinate a,c diamide + 2 Orthophosphate + 2 L-Glutamate + 2 ADP (R05224, EC 6.3.5.9). Catalysed by cobyrinic acid a,c-diamide synthase: H8S51_011835.
(11) Hydrogenobyrinate a,c diamide => Cob(II)yrinate a,c diamide. Reaction R05227. No gene is listed for this step.

[Reaction sequence 10 (genes listed for only part of it)]
(1) Sulfur-carrier protein => Adenylyl-[sulfur-carrier protein]. Reaction R07459. No gene is listed for this step.
(2) Adenylyl-[sulfur-carrier protein] => Thiocarboxy-[sulfur-carrier protein]. [Enzyme]-S-sulfanylcysteine + Adenylyl-[sulfur-carrier protein] + Reduced acceptor <=> AMP + Thiocarboxy-[sulfur-carrier protein] + [Enzyme]-cysteine + Acceptor (R07461, EC 2.8.1.4). Catalysed by tRNA uracil 4-sulfurtransferase: thiI (H8S51_013360).
(3) New starting compound: L-Tyrosine => Iminoglycine. L-Tyrosine + S-Adenosyl-L-methionine + Reduced acceptor <=> Iminoglycine + 4-Cresol + 5'-Deoxyadenosine + L-Methionine + Acceptor (R10246, EC 4.1.99.19). Catalysed by 2-iminoacetate synthase: thiH (H8S51_011505), hydG (H8S51_011585).
(4) 1-Deoxy-D-xylulose 5-phosphate + Iminoglycine + Thiocarboxy-[sulfur-carrier protein] => 2-[(2R,5Z)-2-Carboxy-4-methylthiazol-5(2H)-ylidene]ethyl phosphate. 1-Deoxy-D-xylulose 5-phosphate + Iminoglycine + Thiocarboxy-[sulfur-carrier protein] <=> 2-[(2R,5Z)-2-Carboxy-4-methylthiazol-5(2H)-ylidene]ethyl phosphate + Sulfur-carrier protein + 2 H2O (R10247, EC 2.8.1.10). Catalysed by thiazole synthase: H8S51_011510.
(5) 2-[(2R,5Z)-2-Carboxy-4-methylthiazol-5(2H)-ylidene]ethyl phosphate => 2-(2-Carboxy-4-methylthiazol-5-yl)ethyl phosphate. Reaction R09977. No gene is listed for this step.
(6) New starting compound: Aminoimidazole ribotide => 4-Amino-2-methyl-5-(phosphooxymethyl)pyrimidine. Aminoimidazole ribotide + S-Adenosyl-L-methionine <=> 4-Amino-2-methyl-5-(phosphooxymethyl)pyrimidine + 5'-Deoxyadenosine + L-Methionine + Formate + CO (R03472, EC 4.1.99.17). Catalysed by phosphomethylpyrimidine synthase: thiC (H8S51_006025).
(7) 4-Amino-2-methyl-5-(phosphooxymethyl)pyrimidine => 4-Amino-5-hydroxymethyl-2-methylpyrimidine diphosphate. ATP + 4-Amino-2-methyl-5-(phosphooxymethyl)pyrimidine <=> ADP + 4-Amino-5-hydroxymethyl-2-methylpyrimidine diphosphate (R04509, EC 2.7.4.7). Catalysed by hydroxymethylpyrimidine/phosphomethylpyrimidine kinase: thiD (H8S51_007920).
(8) 4-Amino-5-hydroxymethyl-2-methylpyrimidine diphosphate + 2-(2-Carboxy-4-methylthiazol-5-yl)ethyl phosphate => Thiamin monophosphate. 4-Amino-5-hydroxymethyl-2-methylpyrimidine diphosphate + 2-(2-Carboxy-4-methylthiazol-5-yl)ethyl phosphate <=> Thiamin monophosphate + Diphosphate + CO2 (R10712, EC 2.5.1.3). Catalysed by thiamine-phosphate pyrophosphorylase: thiE (H8S51_002705), H8S51_011500.
(9) Thiamin monophosphate => Thiamin diphosphate. Reaction R00617. No gene is listed for this step.

[Reaction sequence 11 (genes listed for only part of it)]
(1) Malonyl-[acyl-carrier protein] => Malonyl-[acp] methyl ester. Reaction R09543. No gene is listed for this step.
(2) Malonyl-[acp] methyl ester => 3-Ketoglutaryl-[acp] methyl ester. Malonyl-[acp] methyl ester + Malonyl-[acyl-carrier protein] <=> 3-Ketoglutaryl-[acp] methyl ester + CO2 + Acyl-carrier protein (R10115, EC 2.3.1.179). Catalysed by 3-oxoacyl-[acyl-carrier-protein] synthase II: fabF (H8S51_017460).
(3) 3-Ketoglutaryl-[acp] methyl ester => 3-Hydroxyglutaryl-[acp] methyl ester. 3-Ketoglutaryl-[acp] methyl ester + NADPH + H+ <=> 3-Hydroxyglutaryl-[acp] methyl ester + NADP+ (R10116, EC 1.1.1.100). Catalysed by 3-oxoacyl-[acyl-carrier protein] reductase: fabG (H8S51_002675), fabG (H8S51_017465).
(4) 3-Hydroxyglutaryl-[acp] methyl ester => Enoylglutaryl-[acp] methyl ester. 3-Hydroxyglutaryl-[acp] methyl ester <=> Enoylglutaryl-[acp] methyl ester + H2O (R10117, EC 4.2.1.59). Catalysed by 3-hydroxyacyl-[acyl-carrier-protein] dehydratase: fabZ (H8S51_017455).
(5) Enoylglutaryl-[acp] methyl ester => Glutaryl-[acp] methyl ester. Reaction R10118. No gene is listed for this step.
(6) Glutaryl-[acp] methyl ester => 3-Ketopimeloyl-[acp] methyl ester. Glutaryl-[acp] methyl ester + Malonyl-[acyl-carrier protein] <=> 3-Ketopimeloyl-[acp] methyl ester + CO2 + Acyl-carrier protein (R10119, EC 2.3.1.179). Catalysed by 3-oxoacyl-[acyl-carrier-protein] synthase II: fabF.
(7) 3-Ketopimeloyl-[acp] methyl ester => 3-Hydroxypimeloyl-[acp] methyl ester. 3-Ketopimeloyl-[acp] methyl ester + NADPH + H+ <=> 3-Hydroxypimeloyl-[acp] methyl ester + NADP+ (R10120, EC 1.1.1.100). Catalysed by 3-oxoacyl-[acyl-carrier protein] reductase: fabG.
(8) 3-Hydroxypimeloyl-[acp] methyl ester => Enoylpimeloyl-[acp] methyl ester. 3-Hydroxypimeloyl-[acp] methyl ester <=> Enoylpimeloyl-[acp] methyl ester + H2O (R10121, EC 4.2.1.59). Catalysed by 3-hydroxyacyl-[acyl-carrier-protein] dehydratase: fabZ.
(9) Enoylpimeloyl-[acp] methyl ester => Pimeloyl-[acyl-carrier protein] methyl ester. Reaction R10122. No gene is listed for this step.
(10) Pimeloyl-[acyl-carrier protein] methyl ester => Pimeloyl-[acyl-carrier protein]. Reaction R09725. No gene is listed for this step.

[Reaction sequence 12 (genes listed for only part of it)]
(1) IMP => N6-(1,2-Dicarboxyethyl)-AMP. GTP + IMP + L-Aspartate <=> GDP + Orthophosphate + N6-(1,2-Dicarboxyethyl)-AMP (R01135, EC 6.3.4.4). Catalysed by adenylosuccinate synthase: H8S51_008305, H8S51_013255.
(2) N6-(1,2-Dicarboxyethyl)-AMP => AMP. N6-(1,2-Dicarboxyethyl)-AMP <=> Fumarate + AMP (R01083, EC 4.3.2.2). Catalysed by adenylosuccinate lyase: purB (H8S51_006630).
(3) AMP => ADP. ATP + AMP <=> 2 ADP (R00127, EC 2.7.4.3). Catalysed by adenylate kinase: H8S51_002945.
(4) ADP => ATP. Reaction R00331. No gene is listed for this step.

[Reaction sequence 13 (genes listed for only part of it)]
(1) UMP <=> UDP. ATP + UMP <=> ADP + UDP (R00158, EC 2.7.4.22). Catalysed by uridylate kinase: pyrH (H8S51_009370).
(2) UDP <=> UTP. Reaction R00156. No gene is listed for this step.
(3) UTP => CTP. ATP + UTP + Ammonia <=> ADP + Orthophosphate + CTP (R00571, EC 6.3.4.2). Catalysed by CTP synthase: H8S51_016530. Alternatively: ATP + UTP + L-Glutamine + H2O <=> ADP + Orthophosphate + CTP + L-Glutamate (R00573, EC 6.3.4.2). Catalysed by CTP synthase: H8S51_016530.
(4) CTP <=> CDP. Reaction R00570. No gene is listed for this step.

[Reaction sequence 14 (genes listed for only part of it)]
(1) Pimeloyl-[acyl-carrier protein] => 8-Amino-7-oxononanoate. Reaction R10124. No gene is listed for this step.
(2) New starting compound: Pimeloyl-CoA => 8-Amino-7-oxononanoate. Reaction R03210. No gene is listed for this step.
(3) 8-Amino-7-oxononanoate => 7,8-Diaminononanoate. S-Adenosyl-L-methionine + 8-Amino-7-oxononanoate <=> S-Adenosyl-4-methylthio-2-oxobutanoate + 7,8-Diaminononanoate (R03231, EC 2.6.1.62). Catalysed by adenosylmethionine---8-amino-7-oxononanoate aminotransferase: bioA (H8S51_000405).
(4) 7,8-Diaminononanoate => Dethiobiotin. ATP + 7,8-Diaminononanoate + CO2 <=> ADP + Orthophosphate + Dethiobiotin (R03182, EC 6.3.3.3). Catalysed by dethiobiotin synthetase: bioD (H8S51_000410).
(5) Dethiobiotin => Biotin. Dethiobiotin + Sulfur donor + 2 S-Adenosyl-L-methionine + 2 e- + 2 H+ <=> Biotin + 2 L-Methionine + 2 5'-Deoxyadenosine (R01078, EC 2.8.1.6). Catalysed by biotin synthase: bioB (H8S51_000415), hydE (H8S51_011590).

[Further reactions]
* L-Glutamate => L-Glutamyl-tRNA(Glu). tRNA(Glu) + L-Glutamate + ATP <=> L-Glutamyl-tRNA(Glu) + Diphosphate + AMP (R05578, EC 6.1.1.17). Catalysed by glutamyl-tRNA synthetase: gltX (H8S51_009080).
* Sirohydrochlorin => Siroheme. Siroheme + 2 H+ <=> Fe2+ + Sirohydrochlorin (R02864, EC 4.99.1.4). Catalysed by uroporphyrin-III C-methyltransferase / precorrin-2 dehydrogenase / sirohydrochlorin ferrochelatase: cysG.
* Dihydropteroate => Dihydrofolate. ATP + Dihydropteroate + L-Glutamate <=> ADP + Orthophosphate + Dihydrofolate (R02237, EC 6.3.2.12, 6.3.2.17). Catalysed by dihydrofolate synthase / folylpolyglutamate synthase: H8S51_006475.
* Dihydrofolate <=> Tetrahydrofolate. Tetrahydrofolate + NAD+ <=> Dihydrofolate + NADH + H+ (R00936, EC 1.5.1.3). Catalysed by dihydrofolate reductase: H8S51_004820.
* Dihydrofolate <=> Tetrahydrofolate. Tetrahydrofolate + NADP+ <=> Dihydrofolate + NADPH + H+ (R00939, EC 1.5.1.3). Catalysed by dihydrofolate reductase: H8S51_004820.
* UDP-glucose => UDP-glucuronate. UDP-glucose + H2O + 2 NAD+ <=> UDP-glucuronate + 2 NADH + 2 H+ (R00286, EC 1.1.1.22). Catalysed by UDPglucose 6-dehydrogenase: H8S51_004650.
* beta-D-Glucuronoside => D-Glucuronate. H2O + beta-D-Glucuronoside <=> D-Glucuronate + Alcohol (R01478, EC 3.2.1.31). Catalysed by beta-glucuronidase: uidA (H8S51_005515).
* 2-Oxo-3-hydroxy-4-phosphobutanoate <=> O-Phospho-4-hydroxy-L-threonine. O-Phospho-4-hydroxy-L-threonine + 2-Oxoglutarate <=> 2-Oxo-3-hydroxy-4-phosphobutanoate + L-Glutamate (R05085, EC 2.6.1.52). Catalysed by phosphoserine aminotransferase: serC (H8S51_012815).
* Thiamine => Thiamin diphosphate. ATP + Thiamine <=> AMP + Thiamin diphosphate (R00619, EC 2.7.6.2). Catalysed by thiamine pyrophosphokinase: H8S51_007265.
* GTP => (8S)-3',8-Cyclo-7,8-dihydroguanosine 5'-triphosphate. GTP + S-Adenosyl-L-methionine + Reduced acceptor <=> (8S)-3',8-Cyclo-7,8-dihydroguanosine 5'-triphosphate + 5'-Deoxyadenosine + L-Methionine + Acceptor (R09394, EC 4.1.99.22). Catalysed by GTP 3',8-cyclase: moaA (H8S51_017145).
* (8S)-3',8-Cyclo-7,8-dihydroguanosine 5'-triphosphate => Precursor Z. (8S)-3',8-Cyclo-7,8-dihydroguanosine 5'-triphosphate + H2O <=> Precursor Z + Diphosphate (R11372, EC 4.6.1.17). Catalysed by cyclic pyranopterin monophosphate synthase: moaC (H8S51_017195).
* Molybdopterin => Adenylated molybdopterin. ATP + Molybdopterin <=> Diphosphate + Adenylated molybdopterin (R09726, EC 2.7.7.75). Catalysed by molybdopterin adenylyltransferase: H8S51_017190.
* 8-Amino-7-(carboxyamino)nonanoate => Dethiobiotin. 8-Amino-7-(carboxyamino)nonanoate + ATP <=> Dethiobiotin + ADP + Orthophosphate (R12934, EC 6.3.3.3). Catalysed by dethiobiotin synthetase: bioD.
* D-Ribose 5-phosphate + D-Glyceraldehyde 3-phosphate + L-Glutamine => Pyridoxal phosphate. D-Ribose 5-phosphate + D-Glyceraldehyde 3-phosphate + L-Glutamine <=> Pyridoxal phosphate + L-Glutamate + 3 H2O + Orthophosphate (R10089, EC 4.3.3.6). Catalysed by pyridoxal 5'-phosphate synthase pdxS subunit: pdxS (H8S51_002190); pyridoxal 5'-phosphate synthase pdxT subunit: pdxT (H8S51_002195).
* 4-Methyl-5-(2-phosphooxyethyl)thiazole + 4-Amino-5-hydroxymethyl-2-methylpyrimidine diphosphate => Thiamin monophosphate. 4-Amino-5-hydroxymethyl-2-methylpyrimidine diphosphate + 4-Methyl-5-(2-phosphooxyethyl)thiazole <=> Diphosphate + Thiamin monophosphate (R03223, EC 2.5.1.3). Catalysed by thiamine-phosphate pyrophosphorylase: thiE, H8S51_011500.
* NAD+ => NADP+. ATP + NAD+ <=> ADP + NADP+ (R00104, EC 2.7.1.23). Catalysed by NAD+ kinase: H8S51_010940.
* Dihydrofolate <=> Folate. Dihydrofolate + NAD+ <=> Folate + NADH + H+ (R02235, EC 1.5.1.3). Catalysed by dihydrofolate reductase: H8S51_004820.
* Folate => Tetrahydrofolate. Tetrahydrofolate + 2 NAD+ <=> Folate + 2 NADH + 2 H+ (R00937, EC 1.5.1.3). Catalysed by dihydrofolate reductase: H8S51_004820.
* Tetrahydrofolate <=> THF-L-glutamate. ATP + Tetrahydrofolate + L-Glutamate <=> ADP + Orthophosphate + THF-L-glutamate (R00942, EC 6.3.2.17). Catalysed by dihydrofolate synthase / folylpolyglutamate synthase: H8S51_006475.
* Folate => Tetrahydrofolate. Tetrahydrofolate + 2 NADP+ <=> Folate + 2 NADPH + 2 H+ (R00940, EC 1.5.1.3). Catalysed by dihydrofolate reductase: H8S51_004820.
* Dihydrofolate <=> Folate. Dihydrofolate + NADP+ <=> Folate + NADPH + H+ (R02236, EC 1.5.1.3). Catalysed by dihydrofolate reductase: H8S51_004820.
* 4-Amino-5-hydroxymethyl-2-methylpyrimidine => 4-Amino-2-methyl-5-(phosphooxymethyl)pyrimidine. ATP + 4-Amino-5-hydroxymethyl-2-methylpyrimidine <=> ADP + 4-Amino-2-methyl-5-(phosphooxymethyl)pyrimidine (R03471, EC 2.7.1.49). Catalysed by hydroxymethylpyrimidine/phosphomethylpyrimidine kinase: thiD.
* 5-(2-Hydroxyethyl)-4-methylthiazole => 4-Methyl-5-(2-phosphooxyethyl)thiazole. ATP + 5-(2-Hydroxyethyl)-4-methylthiazole <=> ADP + 4-Methyl-5-(2-phosphooxyethyl)thiazole (R04448, EC 2.7.1.50). Catalysed by hydroxyethylthiazole kinase: thiM (H8S51_002700).
* L-Methionine => S-Adenosyl-L-methionine. Orthophosphate + Diphosphate + S-Adenosyl-L-methionine <=> ATP + L-Methionine + H2O (R00177, EC 2.5.1.6). Catalysed by S-adenosylmethionine synthetase: metK (H8S51_003445).
* Nicotinate => Nicotinate D-ribonucleotide. Nicotinate D-ribonucleotide + Diphosphate + ADP + Orthophosphate <=> Nicotinate + 5-Phospho-alpha-D-ribose 1-diphosphate + ATP + H2O + H+ (R01724, EC 6.3.4.21). Catalysed by nicotinate phosphoribosyltransferase: H8S51_007430.
* L-Cysteine => [Enzyme]-S-sulfanylcysteine. [Enzyme]-cysteine + L-Cysteine <=> [Enzyme]-S-sulfanylcysteine + L-Alanine (R07460, EC 2.8.1.7). Catalysed by cysteine desulfurase: H8S51_012215, H8S51_013365, H8S51_016855, nifS (H8S51_017305).
* 7,8-Dihydrobiopterin => Tetrahydrobiopterin. Tetrahydrobiopterin + NADP+ <=> 7,8-Dihydrobiopterin + NADPH + H+ (R11765, EC 1.5.1.3). Catalysed by dihydrofolate reductase: H8S51_004820.
* THF-polyglutamate <=> THF-polyglutamate. ATP + THF-polyglutamate(n) + L-Glutamate <=> ADP + Orthophosphate + THF-polyglutamate(n+1) (R04241, EC 6.3.2.17). Catalysed by dihydrofolate synthase / folylpolyglutamate synthase: H8S51_006475.

Name of this pathway: Biosynthesis of cofactors - Roseburia rectibacter
KEGG pathway rrk01240
Class: Pathway map

[Modules complete in this genome]
* De novo pyrimidine biosynthesis, glutamine (+ PRPP) => UMP (M00051)
* C1-unit interconversion, prokaryotes (M00140)
* NAD biosynthesis, aspartate => quinolinate => NAD (M00115)
* Pantothenate biosynthesis, valine/L-aspartate => pantothenate (M00119)
* Coenzyme A biosynthesis, pantothenate => CoA (M00120)
* Pyridoxal phosphate biosynthesis, R5P + glyceraldehyde-3P + glutamine => pyridoxal-P (M00916)
